One subsystem of Path2Models BMID000000142327, a genome-scale metabolic model of Staphylococcus aureus M1: 3 reactions and 3 genes.
The model assigns no subsystems; reactions are grouped by the KEGG pathway of their KEGG reaction, so a group may be only a fragment of its pathway. Arrows are two-way because the pipeline did not curate directions.

1. ATP:D-glucose 6-phosphotransferase, EC 2.7.1.1, 2.7.1.2
   H(+) + beta-D-glucose 6-phosphate(2-) + ADP <=> ATP + D-glucopyranose  (intracellular)
   Genes: BN843_15520

2. 1D-myo-Inositol 3-phosphate phosphohydrolase, EC 3.1.3.25
   H2O + 1D-myo-inositol 3-phosphate(2-) <=> myo-inositol + phosphate  (intracellular)
   Genes: BN843_10120

3. alpha-D-Glucose 1-phosphate 1,6-phosphomutase, EC 5.4.2.2, 5.4.2.5
   beta-D-glucose 6-phosphate(2-) <=> alpha-D-glucose 1-phosphate(2-)  (intracellular)
   Genes: BN843_25290

Genes: BN843_15520, BN843_10120, BN843_25290

Subsystem: Streptomycin biosynthesis